Purine metabolism in Veillonella parvula
Subsystem of 29466.62 (emmamglass/PATHGENN), a genome-scale metabolic model of Veillonella parvula. It holds 71 reactions and 76 genes.
The model file names no subsystems; reactions are grouped by the subsystem or pathway that their identifiers have in BiGG, VMH, KEGG or MetaCyc, so a group may be only a fragment of its pathway.
Identifiers like bana:BARAN1_0251 are KEGG genes, often of other species, which seem to stand in for this genome's matching genes.

- AMP + H2O => Adenosine + Phosphate in the cytosol. 5'-Nucleotidase (EC 3.1.3.5), encoded by bana:BARAN1_0251 or vpr:Vpar_1049 or lys:LBYS11_07040 or bpf:BpOF4_05935 or plw:D5F53_27860.
- dAMP + H2O => Deoxyadenosine + Phosphate in the cytosol. 2'-Deoxyadenosine 5'-monophosphate phosphohydrolase (EC 3.1.3.5), encoded by bana:BARAN1_0251 or vpr:Vpar_1049 or lys:LBYS11_07040 or bpf:BpOF4_05935 or plw:D5F53_27860 or vpr:Vpar_0282.
- GDP + Phosphoenolpyruvate + H+ <=> Pyruvate + GTP in the cytosol. GTP:pyruvate 2-O-phosphotransferase (EC 2.7.1.40), encoded by vpr:Vpar_1405.
- dGDP + Phosphoenolpyruvate + H+ <=> dGTP + Pyruvate in the cytosol. dATP:pyruvate O2-phosphotransferase (EC 2.7.1.40), encoded by vpr:Vpar_1405.
- dADP + Phosphoenolpyruvate + H+ <=> dATP + Pyruvate in the cytosol. dATP:pyruvate 2-O-phosphotransferase (EC 2.7.1.40), encoded by vpr:Vpar_1405.
- ATP + dADP <=> ADP + dATP in the cytosol. Dadp Phosphotransferase (EC 2.7.4.6), encoded by vpr:Vpar_0902.
- H2O + dGTP => PPi + 2 H+ + dGMP in the cytosol. 2'-Deoxyguanosine 5'-triphosphate diphosphohydrolase (EC 3.6.1.-, 3.6.1.19), encoded by gct:GC56T3_0826 or vpr:Vpar_0436.
- dGMP + H2O => Deoxyguanosine + Phosphate in the cytosol. 2'-Deoxyguanosine 5'-monophosphate phosphohydrolase (EC 3.1.3.5), encoded by bana:BARAN1_0251 or vpr:Vpar_1049 or lys:LBYS11_07040 or bpf:BpOF4_05935 or plw:D5F53_27860 or vpr:Vpar_0282.
- H2O + dGTP <=> Deoxyguanosine + H+ + Triphosphate in the cytosol. dGTP triphosphohydrolase (EC 3.1.5.1), encoded by vpr:Vpar_1058.
- ATP + H+ + dGMP <=> ADP + dGDP in the cytosol. Dgmp Phosphotransferase (EC 2.7.4.12, 2.7.4.8), encoded by vpr:Vpar_0841.
- GDP + trdrd <=> H2O + dGDP + trdox in the cytosol. 2'-Deoxyguanosine 5'-diphosphate:oxidized-thioredoxin (EC 1.17.4.1), encoded by roc:HF520_04790 or vpr:Vpar_1607 or vpr:Vpar_1606.
- ATP + dGDP <=> ADP + dGTP in the cytosol. Dgdp Phosphotransferase (EC 2.7.4.6), encoded by vpr:Vpar_0902.
- ADP + trdrd <=> H2O + dADP + trdox in the cytosol. 2'-Deoxyadenosine 5'-diphosphate:oxidized-thioredoxin (EC 1.17.4.1), encoded by roc:HF520_04790 or vpr:Vpar_1607 or vpr:Vpar_1606.
- ATP + H+ + dAMP <=> ADP + dADP in the cytosol. Atp:Damp Phosphotransferase (EC 2.7.4.11, 2.7.4.3), encoded by vpr:Vpar_1473.
- H2O + ATP => ADP + Phosphate + H+ in the cytosol. 3.6.4.9-RXN (EC 3.6.1.15, 3.6.1.3, 3.6.1.5), encoded by dgi:Desgi_2932 or tpaf:A3L08_08015 or elim:B2M23_06105 or aaxa:NCTC10138_00241 or vpr:Vpar_0572 or hpr:PARA_03980 or bana:BARAN1_1257 or dvl:Dvul_0060 or spoa:EQM13_05445 or gtl:EP073_03500.
- APS + PPi => ATP + Sulfate in the cytosol. Sulfate Adenylyltransferase (EC 2.7.7.4), encoded by gur:Gura_3828 or bbt:BBta_6984 or bgz:XH91_06245 or rha:RHA1_ro01267 or bob:GN304_01215 or gao:A2G06_08380.
- ATP + APS <=> 3-phosphoadenylylsulfate + ADP + H+ in the cytosol. Adenylylsulfate Kinase (EC 2.7.1.25), encoded by gur:Gura_3828 or bbt:BBta_6984 or bgz:XH91_06245 or rha:RHA1_ro01267 or bob:GN304_01215.
- ATP + APS => AppppA + Sulfate + H+ in the cytosol. APS:ATP adenylyltransferase (EC 2.7.7.53), encoded by apb:SAR116_1362.
- ATP + ADP => Phosphate + H+ + AppppA in the cytosol. ADP:ATP adenylyltransferase (EC 2.7.7.53), encoded by apb:SAR116_1362.
- 5'-Phosphoribosyl-4-carboxy-5-aminoimidazole => 5-phosphoribosyl-5-carboxyaminoimidazole + H+ in the cytosol. 5-carboxyamino-1-(5-phospho-D-ribosyl)imidazole carboxymutase (EC 5.4.99.18), encoded by vpr:Vpar_0366 or smul:SMUL_2298.
- Adenine + H2O + H+ <=> HYXN + NH3 in the cytosol. Adenine aminohydrolase (EC 3.5.4.2), encoded by vpr:Vpar_0775 or acin:CBP34_04590.
- PRPP + HYXN => PPi + H+ + IMP in the cytosol. Hypoxanthine Phosphoribosyltransferase (EC 2.4.2.8), encoded by vpr:Vpar_0503.
- IMP + H2O <=> Inosine + Phosphate in the cytosol. 5'-AMP nucleotidase (EC 3.1.3.5, 3.1.3.99), encoded by bana:BARAN1_0251 or vpr:Vpar_1049 or lys:LBYS11_07040 or bpf:BpOF4_05935 or plw:D5F53_27860.
- H2O + NAD + IMP <=> NADH + H+ + XMP in the cytosol. IMP dehydrogenase (EC 1.1.1.205), encoded by paen:P40081_30355 or pfu:PF0285 or bhl:Bache_0193 or vpr:Vpar_1054.
- XMP + H2O => Xanthosine + Phosphate in the cytosol. Xanthosine 5'-Phosphate Phosphohydrolase (EC 3.1.3.5), encoded by bana:BARAN1_0251 or vpr:Vpar_1049 or lys:LBYS11_07040 or bpf:BpOF4_05935 or plw:D5F53_27860.
- ATP + NH3 + XMP => PPi + AMP + 3 H+ + GMP in the cytosol. Gmp Synthetase (EC 6.3.4.1, 6.3.5.2), encoded by vpr:Vpar_0181.
- GMP + H2O <=> Guanosine + Phosphate in the cytosol. 5'-AMP nucleotidase (EC 3.1.3.5), encoded by bana:BARAN1_0251 or vpr:Vpar_1049 or lys:LBYS11_07040 or bpf:BpOF4_05935 or plw:D5F53_27860.
- NADPH + 2 H+ + GMP => NADP + NH3 + IMP in the cytosol. Inosine-5'-Phosphate:Nadp+ Oxidoreductase (Aminating) (EC 1.6.6.8, 1.7.1.7), encoded by vpr:Vpar_1301.
- GTP + L-Aspartate + IMP => Adenylosuccinate + Phosphate + GDP + 2 H+ in the cytosol. ADENYLOSUCCINATE-SYNTHASE-RXN (EC 6.3.4.4), encoded by vpr:Vpar_1749.
- Adenylosuccinate <=> AMP + Fumarate in the cytosol. 6-N-(1,2-dicarboxyethyl)AMP AMP-lyase (EC 4.3.2.2), encoded by vpr:Vpar_1753.
- SAICAR <=> Fumarate + AICAR in the cytosol. 6-N-(1,2-Dicarboxyethyl)Amp Amp-Lyase (EC 4.3.2.2), encoded by vpr:Vpar_1753.
- 10-Formyltetrahydrofolate + AICAR <=> FAICAR + Tetrahydrofolate in the cytosol. 10-Formyltetrahydrofolate:5'-phosphoribosyl-5-amino-4- (EC 2.1.2.3), encoded by vpr:Vpar_0371.
- 10-Formyltetrahydrofolate + GAR <=> H+ + Tetrahydrofolate + N-Formyl-GAR in the cytosol. Phosphoribosylglycinamide Formyltransferase (EC 2.1.2.2), encoded by vpr:Vpar_0370.
- H2O + ATP + L-Glutamine + N-Formyl-GAR => ADP + Phosphate + L-Glutamate + H+ + 5'-Phosphoribosylformylglycinamidine in the cytosol. Phosphoribosylformylglycinamidine Synthase (EC 6.3.5.3), encoded by vpr:Vpar_0361.
- 5'-Phosphoribosylformylglycinamidine + ATP <=> AIR + ADP + Phosphate + H+ in the cytosol. Phosphoribosylformylglycinamidine Cyclo-Ligase (EC 6.3.3.1), encoded by bpro:PMF13cell1_05378 or vpr:Vpar_0369.
- FAICAR => H2O + IMP in the cytosol. IMP 1,2-hydrolase (decyclizing) (EC 2.1.2.3, 3.5.4.10), encoded by vpr:Vpar_0371.
- ATP + H+ + GMP <=> ADP + GDP in the cytosol. Guanylate Kinase (EC 2.7.4.8), encoded by vpr:Vpar_0841.
- H2O + ATP + L-Glutamine + XMP => PPi + AMP + L-Glutamate + 3 H+ + GMP in the cytosol. GMP synthase (EC 6.3.5.2), encoded by vpr:Vpar_0181.
- H2O + NAD + HYXN <=> NADH + H+ + XAN in the cytosol. Hypoxanthine:Nad+ Oxidoreductase (EC 1.17.1.4), encoded by mta:Moth_1999 or bsu:BSU32510 or bsu:BSU32500.
- XAN + PRPP => PPi + H+ + XMP in the cytosol. Xmp:Pyrophosphate Phosphoribosyltransferase (EC 2.4.2.22, 2.4.2.8), encoded by vpr:Vpar_0503 or vpr:Vpar_0363.
- H2O + NAD + XAN <=> Urate + NADH + H+ in the cytosol. Xanthine Dehydrogenase (EC 1.1.1.204, 1.17.1.4), encoded by mta:Moth_1999 or bsu:BSU32510 or bsu:BSU32500.
- NADH + O2 + H+ + Urate => 5-Hydroxyisourate + H2O + NAD in the cytosol. Urate,Nadh:Oxygen Oxidoreductase (5-Hydroxyisourate Forming) (EC 1.14.13.113), encoded by kgy:EHF36_08190.
- ADPribose + H2O => AMP + 2 H+ + ribose-5-phosphate in the cytosol. Adp-Ribose Pyrophosphatase (EC 3.6.1.-, 3.6.1.13, 3.6.1.21), encoded by vpr:Vpar_0772 or tos:Theos_0756.
- PRPP + Adenine => PPi + AMP + H+ in the cytosol. ADENPRIBOSYLTRAN-RXN (EC 2.4.2.7, 2.4.2.8), encoded by vpr:Vpar_0503 or syf:Synpcc7942_2454 or tko:TK1489.
- Guanine + PRPP => PPi + H+ + GMP in the cytosol. Diphosphate 5-Phospho-Alpha-D-Ribosyltransferase (EC 2.4.2.22, 2.4.2.7, 2.4.2.8), encoded by vpr:Vpar_0503 or syf:Synpcc7942_2454 or vpr:Vpar_0363 or tko:TK1489.
- ATP + L-Aspartate + 5'-Phosphoribosyl-4-carboxy-5-aminoimidazole => SAICAR + ADP + Phosphate + 2 H+ in the cytosol. Phosphoribosylaminoimidazole-Succinocarboxamide Synthetase (EC 6.3.2.6), encoded by vpr:Vpar_0367.
- ATP => cAMP + PPi + H+ in the cytosol. Adenylate Cyclase, Nucleus (EC 4.6.1.1), encoded by lfs:HFV01_24045 or bof:FQV39_14950 or aba:Acid345_2395.
- H2O + cAMP => AMP + H+ in the cytosol. Adenosine 3',5'-Phosphate 5'-Nucleotidohydrolase, Nucleus (EC 3.1.4.17, 3.1.4.53), encoded by ccoh:SAMEA4530647_0482 or nev:NTE_01099.
- GTP => cGMP + PPi + H+ in the cytosol. Guanylate Cyclase, Nucleus (EC 4.6.1.1, 4.6.1.2), encoded by lfs:HFV01_24045 or bof:FQV39_14950 or aba:Acid345_2395.
- XTP + H2O => PPi + 2 H+ + XMP in the cytosol. XTP pyrophosphohydrolase (EC 3.6.1.-, 3.6.1.19, 3.6.1.66), encoded by gct:GC56T3_0826 or vpr:Vpar_0436.
- H2O + GTP => PPi + 2 H+ + GMP in the cytosol. GTP diphosphohydrolase (diphosphate-forming) (EC 3.6.1.19, 3.6.1.8), encoded by gct:GC56T3_0826 or hpr:PARA_03980 or vpr:Vpar_0436.
- 2',3'-Cyclic GMP + H2O <=> Gp + H+ in the cytosol. 2',3'-Cyclic GMP 3'-nucleotidohydrolase (EC 3.1.4.16), encoded by hli:HLI_15760 or plw:D5F53_27860.
- H2O + Gp => Phosphate + Guanosine in the cytosol. 3'-nucleotidase (GMP) (EC 3.1.3.6), encoded by hli:HLI_15760 or plw:D5F53_27860.
- 2',3'-Cyclic AMP + H2O <=> 3'-AMP + H+ in the cytosol. 2',3'-Cyclic AMP 3'-nucleotidohydrolase (EC 3.1.4.16), encoded by hli:HLI_15760 or plw:D5F53_27860.
- H2O + 3'-AMP => Phosphate + Adenosine in the cytosol. 3'-Adenosine monophosphate phosphohydrolase (EC 3.1.3.6), encoded by hli:HLI_15760 or plw:D5F53_27860.
- ATP + AMP + H+ <=> 2 ADP in the cytosol. Adenylokinase (EC 2.7.4.3), encoded by vpr:Vpar_1473.
- 5-Amino-4-imidazolecarboxyamide + PRPP => AICAR + PPi + H+ in the cytosol. 1-(5'-Phosphoribosyl)-5-Amino-4-Imidazolecarboxamide:Pyrophosphate Phosphoribosyltransferase (EC 2.4.2.7), encoded by syf:Synpcc7942_2454 or tko:TK1489.
- ADP + 2 H+ + Carbamoylphosphate => ATP + CO2 + NH3 in the cytosol. ATP:carbamate phosphotransferase (EC 2.7.2.2), encoded by vpr:Vpar_1269.
- ATP + IDP <=> ADP + ITP in the cytosol. ATP:IDP phosphotransferase (EC 2.7.4.6), encoded by vpr:Vpar_0902.
- H2O + ITP => PPi + 2 H+ + IMP in the cytosol. Inosine 5'-triphosphate pyrophosphohydrolase (EC 3.6.1.-, 3.6.1.19, 3.6.1.8), encoded by gct:GC56T3_0826 or hpr:PARA_03980 or vpr:Vpar_0436.
- =>. ATP:ADP phosphatransferase, encoded by vpr:Vpar_0902. Closed in the default model.
- ATP + GDP <=> ADP + GTP in the cytosol. Gdp Phosphotransferase (EC 2.7.4.6), encoded by vpr:Vpar_0902.
- dIDP + ATP <=> dITP + ADP in the cytosol. Atp:Didp Phosphotransferase (EC 2.7.4.6), encoded by vpr:Vpar_0902.
- dITP + H2O => dIMP + PPi + 2 H+ in the cytosol. 2'-Deoxyinosine-5'-triphosphate pyrophosphohydrolase (EC 3.6.1.-, 3.6.1.19), encoded by gct:GC56T3_0826 or vpr:Vpar_0436.
- H2O + L-Glutamine + PRPP => PPi + L-Glutamate + H+ + 5-Phosphoribosylamine in the cytosol. Glutamine Ribosylpyrophosphate 5-Phosphate Amidotransferase (EC 2.4.2.14), encoded by vpr:Vpar_0368.
- 5-Phosphoribosylamine + ATP + Glycine => GAR + ADP + Phosphate + H+ in the cytosol. Phosphoribosylglycinamide Synthetase (EC 6.3.4.13), encoded by vpr:Vpar_0372.
- H2O + ATP => PPi + AMP + 2 H+ in the cytosol. ATP Pyrophosphatase (EC 3.6.1.8), encoded by hpr:PARA_03980.
- H2O + H+ + Guanine => NH3 + XAN in the cytosol. Guanine Deaminase (EC 3.5.4.3), encoded by vpr:Vpar_0512.
- ATP + GTP <=> AMP + 2 H+ + Guanosine 5'-triphosphate,3'-diphosphate in the cytosol. Gtp Diphosphokinase (EC 2.7.6.5), encoded by vpr:Vpar_1212.
- Guanosine 5'-triphosphate,3'-diphosphate + H2O => Guanosine 3',5'-bis(diphosphate) + Phosphate + H+ in the cytosol. Guanosine-5'-Triphosphate,3'-Diphosphate Pyrophosphatase (EC 3.6.1.11, 3.6.1.40), encoded by vpr:Vpar_0501 or tav:G4V39_10830 or vpr:Vpar_0619 or vpr:Vpar_0618.
- H2O + Guanosine 3',5'-bis(diphosphate) => PPi + GDP in the cytosol. Guanosine-3',5'-bis(diphosphate) 3'-pyrophosphohydrolase (EC 3.1.7.2), encoded by vpr:Vpar_1212.